Carbon fixation in photosynthetic organisms in Gardnerella vaginalis ATCC 14018 = JCM 11026
Subsystem of 585528.15 (emmamglass/bacterialvaginosis_interactions), a genome-scale metabolic model of Gardnerella vaginalis ATCC 14018 = JCM 11026. It holds 3 reactions and 3 genes.
The model file names no subsystems; reactions are grouped by the subsystem or pathway that their identifiers have in BiGG, VMH, KEGG or MetaCyc, so a group may be only a fragment of its pathway.
Gene identifiers with a prefix, such as gvg:HMPREF0421_20576, appear to be sequence matches in KEGG and can belong to other species.

1. D-fructose-6-phosphate D-erythrose-4-phosphate-lyase (adding phosphate, acetyl-phosphate-forming), EC 4.1.2.22
   6-O-phosphonato-beta-D-fructofuranose + Phosphate → Acetylphosphate + D-Erythrose4-phosphate + H2O  (cytosol)
   Genes: gvg:HMPREF0421_20576

2. Sedoheptulose 1,7-Bisphosphate D-Glyceraldehyde-3-Phosphate-Lyase, EC 4.1.2.-, 4.1.2.13
   Glycerone-phosphate + D-Erythrose4-phosphate ⇌ Sedoheptulose 1,7-bisphosphate  (cytosol)
   Genes: gvg:HMPREF0421_20056

3. Transketolase, Putative, EC 2.2.1.1
   D-fructose-6-phosphate + Glyceraldehyde3-phosphate ⇌ D-Xylulose5-phosphate + D-Erythrose4-phosphate  (cytosol)
   Genes: gvg:HMPREF0421_20791

Genes: gvg:HMPREF0421_20576, gvg:HMPREF0421_20056, gvg:HMPREF0421_20791